Biosynthesis of cofactors - Gluconobacter frateurii (part 1 of 2)
KEGG pathway gfa01240
Organism: Gluconobacter frateurii (Prokaryotes > Bacteria > Alphaproteobacteria > Gluconobacter)
The steps and any description are KEGG's general ones. This genome's genes are matched to them by orthology.
Class: Pathway map

[Cobalamin biosynthesis, cobyrinate a,c-diamide => cobalamin (module M00122, complete in this genome)]
1. Cob(II)yrinate a,c diamide => Adenosyl cobyrinate a,c diamide. 2 ATP + 2 Cob(II)yrinate a,c diamide + [Reduced NADPH---hemoprotein reductase] <=> 2 Triphosphate + 2 Adenosyl cobyrinate a,c diamide + [Oxidized NADPH---hemoprotein reductase] (R12184, EC 2.5.1.17). Catalysed by cob(I)alamin adenosyltransferase: MKW11_00980; cob(I)alamin adenosyltransferase: cobO (MKW11_13560).
2. Adenosyl cobyrinate a,c diamide => Adenosyl cobyrinate hexaamide. Adenosyl cobyrinate a,c diamide + 4 L-Glutamine + 4 ATP + 4 H2O <=> Adenosyl cobyrinate hexaamide + 4 L-Glutamate + 4 Orthophosphate + 4 ADP (R05225, EC 6.3.5.10). Catalysed by adenosylcobyric acid synthase: MKW11_13565.
3. Adenosyl cobyrinate hexaamide => Adenosyl cobinamide. ATP + Adenosyl cobyrinate hexaamide + (R)-1-Aminopropan-2-ol <=> ADP + Orthophosphate + Adenosyl cobinamide (R07302, EC 6.3.1.10). Catalysed by cobalamin biosynthesis protein CobC: cobD (MKW11_13575); adenosylcobinamide-phosphate synthase: cbiB (MKW11_13570).
4. Adenosyl cobinamide => Adenosyl cobinamide phosphate. Adenosyl cobinamide + ATP <=> Adenosyl cobinamide phosphate + ADP (R05221, EC 2.7.1.156). Catalysed by adenosylcobinamide kinase / adenosylcobinamide-phosphate guanylyltransferase: cobU (MKW11_13490). Alternatively: Adenosyl cobinamide + GTP <=> Adenosyl cobinamide phosphate + GDP (R06558, EC 2.7.1.156). Catalysed by adenosylcobinamide kinase / adenosylcobinamide-phosphate guanylyltransferase: cobU.
- Alternative to steps 3-4: Adenosyl cobyrinate hexaamide => Adenosyl cobinamide phosphate. Adenosyl cobyrinate hexaamide + D-1-Aminopropan-2-ol O-phosphate + ATP <=> Adenosyl cobinamide phosphate + ADP + Orthophosphate (R06529, EC 6.3.1.10). Catalysed by cobalamin biosynthesis protein CobC: cobD; adenosylcobinamide-phosphate synthase: cbiB.
5. Adenosyl cobinamide phosphate => Adenosine-GDP-cobinamide. Adenosyl cobinamide phosphate + GTP <=> Adenosine-GDP-cobinamide + Diphosphate (R05222, EC 2.7.7.62). Catalysed by adenosylcobinamide kinase / adenosylcobinamide-phosphate guanylyltransferase: cobU.
6. New starting compound: Dimethylbenzimidazole => N1-(5-Phospho-alpha-D-ribosyl)-5,6-dimethylbenzimidazole. Nicotinate D-ribonucleotide + Dimethylbenzimidazole <=> Nicotinate + N1-(5-Phospho-alpha-D-ribosyl)-5,6-dimethylbenzimidazole + H+ (R04148, EC 2.4.2.21). Catalysed by nicotinate-nucleotide--dimethylbenzimidazole phosphoribosyltransferase: cobT (MKW11_13485).
7. N1-(5-Phospho-alpha-D-ribosyl)-5,6-dimethylbenzimidazole => alpha-Ribazole. N1-(5-Phospho-alpha-D-ribosyl)-5,6-dimethylbenzimidazole + H2O <=> alpha-Ribazole + Orthophosphate (R04594, EC 3.1.3.73). Catalysed by alpha-ribazole phosphatase: MKW11_05600, MKW11_13460.
8. Adenosine-GDP-cobinamide + alpha-Ribazole => Cobamide coenzyme. Cobamide coenzyme + GMP <=> Adenosine-GDP-cobinamide + alpha-Ribazole (R05223, EC 2.7.8.26). Catalysed by adenosylcobinamide-GDP ribazoletransferase: cobS (MKW11_13480).

[Pimeloyl-ACP biosynthesis, BioC-BioH pathway, malonyl-ACP => pimeloyl-ACP (module M00572, complete in this genome)]
1. Malonyl-[acyl-carrier protein] => Malonyl-[acp] methyl ester. S-Adenosyl-L-methionine + Malonyl-[acyl-carrier protein] <=> S-Adenosyl-L-homocysteine + Malonyl-[acp] methyl ester (R09543, EC 2.1.1.197). Catalysed by malonyl-CoA O-methyltransferase: MKW11_03885.
2. Malonyl-[acp] methyl ester => 3-Ketoglutaryl-[acp] methyl ester. Malonyl-[acp] methyl ester + Malonyl-[acyl-carrier protein] <=> 3-Ketoglutaryl-[acp] methyl ester + CO2 + Acyl-carrier protein (R10115, EC 2.3.1.179). Catalysed by 3-oxoacyl-[acyl-carrier-protein] synthase II: fabF (MKW11_10580).
3. 3-Ketoglutaryl-[acp] methyl ester => 3-Hydroxyglutaryl-[acp] methyl ester. 3-Ketoglutaryl-[acp] methyl ester + NADPH + H+ <=> 3-Hydroxyglutaryl-[acp] methyl ester + NADP+ (R10116, EC 1.1.1.100). Catalysed by 3-oxoacyl-[acyl-carrier protein] reductase: MKW11_02890, MKW11_03545, fabG (MKW11_10570).
4. 3-Hydroxyglutaryl-[acp] methyl ester => Enoylglutaryl-[acp] methyl ester. 3-Hydroxyglutaryl-[acp] methyl ester <=> Enoylglutaryl-[acp] methyl ester + H2O (R10117, EC 4.2.1.59). Catalysed by 3-hydroxyacyl-[acyl-carrier-protein] dehydratase: fabZ (MKW11_09135).
5. Enoylglutaryl-[acp] methyl ester => Glutaryl-[acp] methyl ester. Enoylglutaryl-[acp] methyl ester + NADPH + H+ <=> Glutaryl-[acp] methyl ester + NADP+ (R10118, EC 1.3.1.10). Catalysed by enoyl-[acyl-carrier protein] reductase I: fabI (MKW11_10295).
6. Glutaryl-[acp] methyl ester => 3-Ketopimeloyl-[acp] methyl ester. Glutaryl-[acp] methyl ester + Malonyl-[acyl-carrier protein] <=> 3-Ketopimeloyl-[acp] methyl ester + CO2 + Acyl-carrier protein (R10119, EC 2.3.1.179). Catalysed by 3-oxoacyl-[acyl-carrier-protein] synthase II: fabF.
7. 3-Ketopimeloyl-[acp] methyl ester => 3-Hydroxypimeloyl-[acp] methyl ester. 3-Ketopimeloyl-[acp] methyl ester + NADPH + H+ <=> 3-Hydroxypimeloyl-[acp] methyl ester + NADP+ (R10120, EC 1.1.1.100). Catalysed by 3-oxoacyl-[acyl-carrier protein] reductase: MKW11_02890, MKW11_03545, fabG.
8. 3-Hydroxypimeloyl-[acp] methyl ester => Enoylpimeloyl-[acp] methyl ester. 3-Hydroxypimeloyl-[acp] methyl ester <=> Enoylpimeloyl-[acp] methyl ester + H2O (R10121, EC 4.2.1.59). Catalysed by 3-hydroxyacyl-[acyl-carrier-protein] dehydratase: fabZ.
9. Enoylpimeloyl-[acp] methyl ester => Pimeloyl-[acyl-carrier protein] methyl ester. Enoylpimeloyl-[acp] methyl ester + NADPH + H+ <=> Pimeloyl-[acyl-carrier protein] methyl ester + NADP+ (R10122, EC 1.3.1.10). Catalysed by enoyl-[acyl-carrier protein] reductase I: fabI.
10. Pimeloyl-[acyl-carrier protein] methyl ester => Pimeloyl-[acyl-carrier protein]. Pimeloyl-[acyl-carrier protein] methyl ester + H2O <=> Pimeloyl-[acyl-carrier protein] + Methanol (R09725, EC 3.1.1.85). Catalysed by pimeloyl-[acyl-carrier protein] methyl ester esterase: MKW11_03880.

[Pyrimidine ribonucleotide biosynthesis, UMP => UDP/UTP,CDP/CTP (module M00052, complete in this genome)]
1. UMP <=> UDP. ATP + UMP <=> ADP + UDP (R00158, EC 2.7.4.22). Catalysed by uridylate kinase: pyrH (MKW11_09090).
2. UDP <=> UTP. ATP + UDP <=> ADP + UTP (R00156, EC 2.7.4.6). Catalysed by nucleoside-diphosphate kinase: ndk (MKW11_10010).
3. UTP => CTP. ATP + UTP + Ammonia <=> ADP + Orthophosphate + CTP (R00571, EC 6.3.4.2). Catalysed by CTP synthase: MKW11_14370. Alternatively: ATP + UTP + L-Glutamine + H2O <=> ADP + Orthophosphate + CTP + L-Glutamate (R00573, EC 6.3.4.2). Catalysed by CTP synthase: MKW11_14370.
4. CTP <=> CDP. ATP + CDP <=> ADP + CTP (R00570, EC 2.7.4.6). Catalysed by nucleoside-diphosphate kinase: ndk.

[NAD biosynthesis, aspartate => quinolinate => NAD (module M00115, complete in this genome)]
1. L-Aspartate => Iminoaspartate. L-Aspartate + Oxygen <=> Iminoaspartate + Hydrogen peroxide (R00481, EC 1.4.3.16). Catalysed by L-aspartate oxidase: MKW11_13955.
2. Iminoaspartate => Quinolinate. Quinolinate + 2 H2O + Orthophosphate <=> Iminoaspartate + Glycerone phosphate (R04292, EC 2.5.1.72). Catalysed by quinolinate synthase: nadA (MKW11_13950).
3. Quinolinate => Nicotinate D-ribonucleotide. Nicotinate D-ribonucleotide + Diphosphate + CO2 <=> Quinolinate + 5-Phospho-alpha-D-ribose 1-diphosphate (R03348, EC 2.4.2.19). Catalysed by nicotinate-nucleotide pyrophosphorylase (carboxylating): nadC (MKW11_13960).
4. Nicotinate D-ribonucleotide => Deamino-NAD+. ATP + Nicotinate D-ribonucleotide <=> Diphosphate + Deamino-NAD+ (R03005, EC 2.7.7.18). Catalysed by nicotinate-nucleotide adenylyltransferase: MKW11_06170.
5. Deamino-NAD+ => NAD+. ATP + Deamino-NAD+ + L-Glutamine + H2O <=> AMP + Diphosphate + NAD+ + L-Glutamate (R00257, EC 6.3.5.1). Catalysed by NAD+ synthase (glutamine-hydrolysing): MKW11_06040.

[Coenzyme A biosynthesis, pantothenate => CoA (module M00120, complete in this genome)]
1. Pantothenate => D-4'-Phosphopantothenate. ATP + Pantothenate <=> ADP + D-4'-Phosphopantothenate (R03018, EC 2.7.1.33). Catalysed by type III pantothenate kinase: MKW11_00460.
2. D-4'-Phosphopantothenate => (R)-4'-Phosphopantothenoyl-L-cysteine. CTP + D-4'-Phosphopantothenate + L-Cysteine <=> CMP + Diphosphate + (R)-4'-Phosphopantothenoyl-L-cysteine (R04231, EC 6.3.2.5). Catalysed by phosphopantothenoylcysteine decarboxylase / phosphopantothenate---cysteine ligase: coaBC (MKW11_15225).
3. (R)-4'-Phosphopantothenoyl-L-cysteine => Pantetheine 4'-phosphate. (R)-4'-Phosphopantothenoyl-L-cysteine <=> Pantetheine 4'-phosphate + CO2 (R03269, EC 4.1.1.36). Catalysed by phosphopantothenoylcysteine decarboxylase / phosphopantothenate---cysteine ligase: coaBC.
4. Pantetheine 4'-phosphate => Dephospho-CoA. ATP + Pantetheine 4'-phosphate <=> Diphosphate + Dephospho-CoA (R03035, EC 2.7.7.3). Catalysed by pantetheine-phosphate adenylyltransferase: coaD (MKW11_04810).
5. Dephospho-CoA => CoA. ATP + Dephospho-CoA <=> ADP + CoA (R00130, EC 2.7.1.24). Catalysed by dephospho-CoA kinase: coaE (MKW11_10160).

[Adenine ribonucleotide biosynthesis, IMP => ADP,ATP (module M00049, complete in this genome)]
1. IMP => N6-(1,2-Dicarboxyethyl)-AMP. GTP + IMP + L-Aspartate <=> GDP + Orthophosphate + N6-(1,2-Dicarboxyethyl)-AMP (R01135, EC 6.3.4.4). Catalysed by adenylosuccinate synthase: MKW11_02860.
2. N6-(1,2-Dicarboxyethyl)-AMP => AMP. N6-(1,2-Dicarboxyethyl)-AMP <=> Fumarate + AMP (R01083, EC 4.3.2.2). Catalysed by adenylosuccinate lyase: purB (MKW11_14460).
3. AMP => ADP. ATP + AMP <=> 2 ADP (R00127, EC 2.7.4.3). Catalysed by adenylate kinase: MKW11_01945.
4. ADP => ATP. ATP + NDP <=> ADP + Nucleoside triphosphate (R00331, EC 2.7.4.6). Catalysed by nucleoside-diphosphate kinase: ndk.

[Lipoic acid biosynthesis, plants and bacteria, octanoyl-ACP => dihydrolipoyl-E2/H (module M00881, complete in this genome)]
1. Octanoyl-[acp] => [Lipoyl-carrier protein E2]-N6-octanoyl-L-lysine. Octanoyl-[acp] + Lipoyl-carrier protein E2 <=> [Lipoyl-carrier protein E2]-N6-octanoyl-L-lysine + Acyl-carrier protein (R12427, EC 2.3.1.181). Catalysed by lipoyl(octanoyl) transferase: lipB (MKW11_00265).
2. [Lipoyl-carrier protein E2]-N6-octanoyl-L-lysine => Enzyme N6-(dihydrolipoyl)lysine. [Lipoyl-carrier protein E2]-N6-octanoyl-L-lysine + [Fe-S] cluster scaffold protein carrying a [4Fe-4S]2+ cluster + 2 S-Adenosyl-L-methionine + 2 Reduced [2Fe-2S] ferredoxin + 8 H+ <=> Enzyme N6-(dihydrolipoyl)lysine + [Fe-S] cluster scaffold protein + 2 Hydrogen sulfide + 4 Fe2+ + 2 L-Methionine + 2 5'-Deoxyadenosine + 2 Oxidized [2Fe-2S] ferredoxin (R12423, EC 2.8.1.8). Catalysed by lipoyl synthase: lipA (MKW11_14430).
3. From the substrate of step 1: Octanoyl-[acp] => [Glycine cleavage system H]-N6-octanoyl-L-lysine. Octanoyl-[acp] + Glycine cleavage system H <=> [Glycine cleavage system H]-N6-octanoyl-L-lysine + Acyl-carrier protein (R12428, EC 2.3.1.181). Catalysed by lipoyl(octanoyl) transferase: lipB.
4. [Glycine cleavage system H]-N6-octanoyl-L-lysine => Dihydrolipoylprotein. [Glycine cleavage system H]-N6-octanoyl-L-lysine + [Fe-S] cluster scaffold protein carrying a [4Fe-4S]2+ cluster + 2 S-Adenosyl-L-methionine + 2 Reduced [2Fe-2S] ferredoxin + 8 H+ <=> Dihydrolipoylprotein + [Fe-S] cluster scaffold protein + 2 Hydrogen sulfide + 4 Fe2+ + 2 L-Methionine + 2 5'-Deoxyadenosine + 2 Oxidized [2Fe-2S] ferredoxin (R12424, EC 2.8.1.8). Catalysed by lipoyl synthase: lipA.

[Glutathione biosynthesis, glutamate => glutathione (module M00118, complete in this genome)]
1. L-Glutamate => gamma-L-Glutamyl-L-cysteine. ATP + L-Glutamate + L-Cysteine <=> ADP + Orthophosphate + gamma-L-Glutamyl-L-cysteine (R00894, EC 6.3.2.2). Catalysed by glutamate---cysteine ligase: MKW11_10240.
2. gamma-L-Glutamyl-L-cysteine => Glutathione. ATP + gamma-L-Glutamyl-L-cysteine + Glycine <=> ADP + Orthophosphate + Glutathione (R00497, EC 6.3.2.3). Catalysed by glutathione synthase: gshB (MKW11_09690).

[Cobalamin biosynthesis, anaerobic, uroporphyrinogen III => sirohydrochlorin => cobyrinate a,c-diamide (module M00924, partly present)]
1. Uroporphyrinogen III => Precorrin 2. 2 S-Adenosyl-L-methionine + Uroporphyrinogen III <=> 2 S-Adenosyl-L-homocysteine + Precorrin 2 (R03194, EC 2.1.1.107). Catalysed by uroporphyrin-III C-methyltransferase / precorrin-2 dehydrogenase / sirohydrochlorin ferrochelatase: cysG (MKW11_10700).
2. Precorrin 2 => Sirohydrochlorin. Precorrin 2 + NAD+ <=> Sirohydrochlorin + NADH + H+ (R03947, EC 1.3.1.76). Catalysed by uroporphyrin-III C-methyltransferase / precorrin-2 dehydrogenase / sirohydrochlorin ferrochelatase: cysG.
3. Sirohydrochlorin => Cobalt-sirohydrochlorin. Reaction R05807. No gene is listed for this step.
4. Cobalt-sirohydrochlorin => Cobalt-factor III. Cobalt-sirohydrochlorin + S-Adenosyl-L-methionine <=> Cobalt-factor III + S-Adenosyl-L-homocysteine (R05808, EC 2.1.1.151). Catalysed by precorrin-2/cobalt-factor-2 C20-methyltransferase: MKW11_13520.
5. Cobalt-factor III => Cobalt-precorrin 4. S-Adenosyl-L-methionine + Cobalt-factor III + Reduced acceptor <=> S-Adenosyl-L-homocysteine + Cobalt-precorrin 4 + Acceptor (R11580, EC 2.1.1.272). Catalysed by precorrin-3B C17-methyltransferase / cobalt-factor III methyltransferase: cobJ (MKW11_13525).
6. Cobalt-precorrin 4 => Cobalt-precorrin 5A. Cobalt-precorrin 4 + S-Adenosyl-L-methionine <=> Cobalt-precorrin 5A + S-Adenosyl-L-homocysteine (R05810, EC 2.1.1.271). Catalysed by precorrin-4/cobalt-precorrin-4 C11-methyltransferase: cobM (MKW11_13545).
7. Cobalt-precorrin 5A => Cobalt-precorrin 5B. Cobalt-precorrin 5A + H2O <=> Cobalt-precorrin 5B + Acetaldehyde (R07772, EC 3.7.1.12). Catalysed by cobalt-precorrin 5A hydrolase: MKW11_13540.
8. Cobalt-precorrin 5B => Cobalt-precorrin 6. Cobalt-precorrin 5B + S-Adenosyl-L-methionine <=> Cobalt-precorrin 6 + S-Adenosyl-L-homocysteine (R07773, EC 2.1.1.195). Catalysed by cobalt-precorrin-5B (C1)-methyltransferase: MKW11_13550.
9. Cobalt-precorrin 6 => Cobalt-dihydro-precorrin 6. Cobalt-precorrin 6 + NADH + H+ <=> Cobalt-dihydro-precorrin 6 + NAD+ (R05812, EC 1.3.1.106). Catalysed by precorrin-6A/cobalt-precorrin-6A reductase: MKW11_13530.
10. Cobalt-dihydro-precorrin 6 => Cobalt-precorrin 7. Cobalt-dihydro-precorrin 6 + S-Adenosyl-L-methionine <=> Cobalt-precorrin 7 + S-Adenosyl-L-homocysteine + CO2 (R07774, EC 2.1.1.196). Catalysed by precorrin-6B C5,15-methyltransferase / cobalt-precorrin-6B C5,C15-methyltransferase: cbiE (MKW11_13535).
11. Cobalt-precorrin 7 => Cobalt-precorrin 8. Cobalt-precorrin 7 + S-Adenosyl-L-methionine <=> Cobalt-precorrin 8 + S-Adenosyl-L-homocysteine (R07775, EC 2.1.1.289). Catalysed by precorrin-6B C5,15-methyltransferase / cobalt-precorrin-6B C5,C15-methyltransferase: cbiE.
12. Cobalt-precorrin 8 <=> Cobyrinate (R05814, EC 5.4.99.60). Catalysed by precorrin-8X/cobalt-precorrin-8 methylmutase: MKW11_13515.
13. Cobyrinate => Cob(II)yrinate a,c diamide. Cobyrinate + 2 L-Glutamine + 2 ATP + 2 H2O <=> Cob(II)yrinate a,c diamide + 2 L-Glutamate + 2 ADP + 2 Orthophosphate (R05815, EC 6.3.5.11). Catalysed by cobyrinic acid a,c-diamide synthase: MKW11_13555.

[Cobalamin biosynthesis, aerobic, uroporphyrinogen III => precorrin 2 => cobyrinate a,c-diamide (module M00925, partly present)]
1. Uroporphyrinogen III => Precorrin 2. Reaction R03194 (cysG), as in step 1 of module M00924.
2. Precorrin 2 => Precorrin 3A. S-Adenosyl-L-methionine + Precorrin 2 <=> S-Adenosyl-L-homocysteine + Precorrin 3A + H+ (R03948, EC 2.1.1.130). Catalysed by precorrin-2/cobalt-factor-2 C20-methyltransferase: MKW11_13520.
3. Precorrin 3A => Precorrin 3B. Precorrin 3A + Oxygen + NADH + H+ <=> Precorrin 3B + NAD+ + H2O (R05217, EC 1.14.13.83). Catalysed by precorrin-3B synthase: cobG (MKW11_13510).
4. Precorrin 3B => Precorrin 4. S-Adenosyl-L-methionine + Precorrin 3B <=> S-Adenosyl-L-homocysteine + Precorrin 4 (R05180, EC 2.1.1.131). Catalysed by precorrin-3B C17-methyltransferase / cobalt-factor III methyltransferase: cobJ.
5. Precorrin 4 => Precorrin 5. S-Adenosyl-L-methionine + Precorrin 4 <=> S-Adenosyl-L-homocysteine + Precorrin 5 (R05181, EC 2.1.1.133). Catalysed by precorrin-4/cobalt-precorrin-4 C11-methyltransferase: cobM.
6. Precorrin 5 => Precorrin 6X. Reaction R05219. No gene is listed for this step.
7. Precorrin 6X => Precorrin 6Y. Precorrin 6Y + NADP+ <=> Precorrin 6X + NADPH + H+ (R05150, EC 1.3.1.54). Catalysed by precorrin-6A/cobalt-precorrin-6A reductase: MKW11_13530.
8. Precorrin 6Y => Precorrin 8X. 2 S-Adenosyl-L-methionine + Precorrin 6Y <=> 2 S-Adenosyl-L-homocysteine + Precorrin 8X + CO2 (R05149, EC 2.1.1.132). Catalysed by precorrin-6B C5,15-methyltransferase / cobalt-precorrin-6B C5,C15-methyltransferase: cbiE.
9. Precorrin 8X <=> Hydrogenobyrinate (R05177, EC 5.4.99.61). Catalysed by precorrin-8X/cobalt-precorrin-8 methylmutase: MKW11_13515.
10. Hydrogenobyrinate => Hydrogenobyrinate a,c diamide. Hydrogenobyrinate + 2 L-Glutamine + 2 ATP + 2 H2O <=> Hydrogenobyrinate a,c diamide + 2 Orthophosphate + 2 L-Glutamate + 2 ADP (R05224, EC 6.3.5.9). Catalysed by cobyrinic acid a,c-diamide synthase: MKW11_13555.
11. Hydrogenobyrinate a,c diamide => Cob(II)yrinate a,c diamide. Hydrogenobyrinate a,c diamide + Cobalt ion + ATP + H2O <=> Cob(II)yrinate a,c diamide + Orthophosphate + ADP + H+ (R05227, EC 6.6.1.2). Catalysed by cobaltochelatase CobN: cobN (MKW11_13505); cobaltochelatase CobS: cobS (MKW11_00285); cobaltochelatase CobT: MKW11_00290.

[Riboflavin biosynthesis, plants and bacteria, GTP => riboflavin/FMN/FAD (module M00125, partly present)]
1. GTP => 2,5-Diamino-6-(5-phospho-D-ribosylamino)pyrimidin-4(3H)-one. GTP + 4 H2O <=> Formate + 2,5-Diamino-6-(5-phospho-D-ribosylamino)pyrimidin-4(3H)-one + 2 Orthophosphate (R00425, EC 3.5.4.25). Catalysed by 3,4-dihydroxy 2-butanone 4-phosphate synthase / GTP cyclohydrolase II: ribB (MKW11_05270).
2. 2,5-Diamino-6-(5-phospho-D-ribosylamino)pyrimidin-4(3H)-one => 5-Amino-6-(5'-phosphoribosylamino)uracil. 2,5-Diamino-6-(5-phospho-D-ribosylamino)pyrimidin-4(3H)-one + H2O <=> 5-Amino-6-(5'-phosphoribosylamino)uracil + Ammonia (R03459, EC 3.5.4.26). Catalysed by diaminohydroxyphosphoribosylaminopyrimidine deaminase / 5-amino-6-(5-phosphoribosylamino)uracil reductase: ribD (MKW11_05260).
3. 5-Amino-6-(5'-phosphoribosylamino)uracil => 5-Amino-6-(5'-phospho-D-ribitylamino)uracil. 5-Amino-6-(5'-phospho-D-ribitylamino)uracil + NADP+ <=> 5-Amino-6-(5'-phosphoribosylamino)uracil + NADPH + H+ (R03458, EC 1.1.1.193). Catalysed by diaminohydroxyphosphoribosylaminopyrimidine deaminase / 5-amino-6-(5-phosphoribosylamino)uracil reductase: ribD.
4. 5-Amino-6-(5'-phospho-D-ribitylamino)uracil => 5-Amino-6-(1-D-ribitylamino)uracil. Reaction R07280. No gene is listed for this step.
5. New starting compound: D-Ribulose 5-phosphate => L-3,4-Dihydroxybutan-2-one 4-phosphate. D-Ribulose 5-phosphate <=> L-3,4-Dihydroxybutan-2-one 4-phosphate + Formate (R07281, EC 4.1.99.12). Catalysed by 3,4-dihydroxy 2-butanone 4-phosphate synthase / GTP cyclohydrolase II: ribB.
6. 5-Amino-6-(1-D-ribitylamino)uracil + L-3,4-Dihydroxybutan-2-one 4-phosphate => 6,7-Dimethyl-8-(D-ribityl)lumazine. 5-Amino-6-(1-D-ribitylamino)uracil + L-3,4-Dihydroxybutan-2-one 4-phosphate <=> 6,7-Dimethyl-8-(D-ribityl)lumazine + 2 H2O + Orthophosphate (R04457, EC 2.5.1.78). Catalysed by 6,7-dimethyl-8-ribityllumazine synthase: ribH (MKW11_05275).
7. 6,7-Dimethyl-8-(D-ribityl)lumazine => Riboflavin. 2 6,7-Dimethyl-8-(D-ribityl)lumazine <=> Riboflavin + 5-Amino-6-(1-D-ribitylamino)uracil (R00066, EC 2.5.1.9). Catalysed by riboflavin synthase: MKW11_05265.
8. Riboflavin => FMN. ATP + Riboflavin <=> ADP + FMN (R00549, EC 2.7.1.26). Catalysed by riboflavin kinase / FMN adenylyltransferase: MKW11_06520.
9. FMN => FAD. ATP + FMN <=> Diphosphate + FAD (R00161, EC 2.7.7.2). Catalysed by riboflavin kinase / FMN adenylyltransferase: MKW11_06520.

[Heme biosynthesis, plants and bacteria, glutamate => heme (module M00121, partly present)]
1. L-Glutamate => L-Glutamyl-tRNA(Glu). tRNA(Glu) + L-Glutamate + ATP <=> L-Glutamyl-tRNA(Glu) + Diphosphate + AMP (R05578, EC 6.1.1.17). Catalysed by glutamyl-tRNA synthetase: gltX (MKW11_06660), gltX (MKW11_08875).
2. L-Glutamyl-tRNA(Glu) => (S)-4-Amino-5-oxopentanoate. Reaction R04109. No gene is listed for this step.
3. (S)-4-Amino-5-oxopentanoate => 5-Aminolevulinate. Reaction R02272. No gene is listed for this step.
